Pathway: Folate transport and metabolism - Corynebacterium diphtheriae HC04
KEGG pathway cda04981
Organism: Corynebacterium diphtheriae HC04 (Prokaryotes > Bacteria > Actinomycetota > Corynebacterium)
Genes are placed on KEGG's reference pathway by orthology. The organism may not use every step.
Class: Organismal Systems > Digestive system

[Genes]
  CDHC04_0781: hypothetical protein [K01934; EC 6.3.3.2]
  CDHC04_0745: putative folate reductase [K00287; EC 1.5.1.3]
  glyA (CDHC04_0847): serine hydroxymethyltransferase [K00600; EC 2.1.2.1]
  thyA (CDHC04_0746): thymidylate synthase [K00560; EC 2.1.1.45]
  metH (CDHC04_1172): 5-methyltetrahydrofolate-homocysteinemethyltransferase [K00548; EC 2.1.1.13]
